AGORA2 Lachnoclostridium nov ERR2221145: Inositol phosphate metabolism
Organism: Lachnoclostridium nov ERR2221145
5 reactions and 4 genes.
Reactions are grouped by the subsystem they have in other AGORA2 strains.

- ATP + 2-deoxy-5-keto-D-gluconic acid → ADP + 6-phosphonato-5-dehydro-2-deoxy-D-gluconate(3-) + H+ in the cytoplasm. 2-Deoxy-5-Keto-D-gluconate kinase (EC 2.7.1.92), encoded by (ERR2221145.contigs.RAST.CDS.2076 or ERR2221145.contigs.RAST.CDS.1685) and unknown gene.
- H2O + 1D-myo-inositol 1-phosphate(2-) → myo-inositol + phosphate in the cytoplasm. Myo-Inositol 1-Phosphatase (EC 3.1.3.25), encoded by ERR2221145.contigs.RAST.CDS.6234.
- myo-inositol + NAD+ → 2-Inosose + H+ + NADH in the cytoplasm. inositol 2 dehydrogenase (EC 1.1.1.18), encoded by ERR2221145.contigs.RAST.CDS.2742.
- H2O + 1D-myo-inositol 3-phosphate(2-) → myo-inositol + phosphate in the cytoplasm. Myo-Inositol 3-Phosphatase (EC 3.1.3.25), encoded by ERR2221145.contigs.RAST.CDS.6234.
- H2O + 1D-myo-inositol 4-phosphate(2-) → myo-inositol + phosphate in the cytoplasm. Myo-Inositol 4-Phosphatase (EC 3.1.3.25), encoded by ERR2221145.contigs.RAST.CDS.6234.

Genes: ERR2221145.contigs.RAST.CDS.2076, ERR2221145.contigs.RAST.CDS.1685, ERR2221145.contigs.RAST.CDS.2742, ERR2221145.contigs.RAST.CDS.6234